Nicotinate and nicotinamide metabolism in [Mycoplasma] sp. CAG:472 (metagenomic species pangenome msp_0985)
Subsystem of Gut microbiome atlas model msp_0985, a genome-scale metabolic model of [Mycoplasma] sp. CAG:472 (metagenomic species pangenome msp_0985). It holds 8 reactions.
The model file names no subsystems; reactions are grouped by the subsystem or pathway that their identifiers have in BiGG, VMH, KEGG or MetaCyc, so a group may be only a fragment of its pathway.

1. ATP:NAD+ 2'-phosphotransferase, EC 2.7.1.23
   ATP + NAD → NADP + ADP  (cytosol)

2. ATP:nicotinamide-nucleotide adenylyltransferase, EC 2.7.7.1, 2.7.7.18
   ATP + Nicotinamide ribonucleotide ⇌ NAD + PPi  (cytosol)

3. N-Ribosylnicotinamide:orthophosphate ribosyltransferase, EC 2.4.2.1
   Phosphate + N-Ribosylnicotinamide ⇌ Nicotinamide + Ribose 1-phosphate  (cytosol)

4. Nicotinate D-ribonucleoside:orthophosphate ribosyltransferase, EC 2.4.2.1
   Phosphate + Nicotinate D-ribonucleoside ⇌ Niacin + Ribose 1-phosphate  (cytosol)

5. Nicotinate D-ribonucleotide:pyrophosphate phosphoribosyltransferase, EC 2.4.2.11
   PPi + Nicotinate ribonucleotide ⇌ H+ + PRPP + Niacin  (cytosol)

6. Nicotinamide-D-ribonucleotide amidohydrolase, EC 3.5.1.42
   H2O + Nicotinamide ribonucleotide → NH3 + Nicotinate ribonucleotide  (cytosol)

7. ATP:nicotinamide-nucleotide adenylyltransferase, EC 2.7.7.1, 2.7.7.18
   ATP + Nicotinate ribonucleotide ⇌ PPi + Deamido-NAD  (cytosol)

8. Deamido-NAD+:L-glutamine amido-ligase (AMP-forming), EC 6.3.5.1
   H2O + ATP + L-Glutamine + Deamido-NAD → NAD + PPi + AMP + L-Glutamate  (cytosol)